A KEGG organism pathway
Organism: Centruroides sculpturatus (bark scorpion) (Eukaryotes > Animals > other Arthropods > Chelicerates) (part 3 of 10)
Projected from a reference pathway through KEGG orthologs, so not all of it need apply to this organism.

Reaction sequence 20
(3) dUTP <=> dUMP. dUTP + H2O <=> dUMP + Diphosphate (R02100, EC 3.6.1.23). Catalysed by dUTP diphosphatase: 111615333, 111616546, 111619263, 111626266, 111631455, 111632006, 111636498, 111637569, 111638942.
(4) dUMP <=> dTMP. dUMP + 5,10-Methylenetetrahydrofolate <=> Dihydrofolate + dTMP (R02101, EC 2.1.1.45). Catalysed by thymidylate synthase: 111634947.
(5) dTMP <=> dTDP. ATP + dTMP <=> ADP + dTDP (R02094, EC 2.7.4.9). Catalysed by dTMP kinase: 111634278.
(6) dTDP <=> dTTP. ATP + dTDP <=> ADP + dTTP (R02093, EC 2.7.4.6). Catalysed by nucleoside-diphosphate kinase: awd, 111621711, nmdyn-D7.

Reaction sequence 21
(1) IMP <=> Xanthosine 5'-phosphate. IMP + NAD+ + H2O <=> Xanthosine 5'-phosphate + NADH + H+ (R01130, EC 1.1.1.205). Catalysed by IMP dehydrogenase: 111615680, 111622535.
(2) Xanthosine 5'-phosphate <=> GMP. ATP + Xanthosine 5'-phosphate + Ammonia <=> AMP + Diphosphate + GMP (R01230, EC 6.3.5.2). Catalysed by GMP synthase (glutamine-hydrolysing): bur (111636178). Alternatively: ATP + Xanthosine 5'-phosphate + L-Glutamine + H2O <=> AMP + Diphosphate + GMP + L-Glutamate (R01231, EC 6.3.5.2). Catalysed by GMP synthase (glutamine-hydrolysing): bur.
(3) GMP <=> GDP. ATP + GMP <=> ADP + GDP (R00332, EC 2.7.4.8). Catalysed by guanylate kinase: 111627200, 111636787.
(4) GDP <=> GTP. ATP + GDP <=> ADP + GTP (R00330, EC 2.7.4.6). Catalysed by nucleoside-diphosphate kinase: awd, 111621711, nmdyn-D7.

Reaction sequence 22
(1) UMP <=> UDP. ATP + UMP <=> ADP + UDP (R00158, EC 2.7.4.14). Catalysed by UMP-CMP kinase: 111619101, 111622574.
(2) UDP <=> UTP. ATP + UDP <=> ADP + UTP (R00156, EC 2.7.4.6). Catalysed by nucleoside-diphosphate kinase: awd, 111621711, nmdyn-D7.
(3) UTP <=> CTP. ATP + UTP + Ammonia <=> ADP + Orthophosphate + CTP (R00571, EC 6.3.4.2). Catalysed by CTP synthase: 111617851, 111637499. Alternatively: ATP + UTP + L-Glutamine + H2O <=> ADP + Orthophosphate + CTP + L-Glutamate (R00573, EC 6.3.4.2). Catalysed by CTP synthase: 111617851, 111637499.
(4) CTP <=> CDP. ATP + CDP <=> ADP + CTP (R00570, EC 2.7.4.6). Catalysed by nucleoside-diphosphate kinase: awd, 111621711, nmdyn-D7.

Reaction sequence 23
(1) Tetrahydrofolate <=> 5,10-Methylenetetrahydrofolate. 5,10-Methylenetetrahydrofolate + Glycine + H2O <=> Tetrahydrofolate + L-Serine (R00945, EC 2.1.2.1). Catalysed by glycine hydroxymethyltransferase: 111620544, 111633038, 111633041.
(2) 5,10-Methylenetetrahydrofolate <=> 5,10-Methenyltetrahydrofolate. 5,10-Methylenetetrahydrofolate + NADP+ <=> 5,10-Methenyltetrahydrofolate + NADPH (R01220, EC 1.5.1.5). Catalysed by methylenetetrahydrofolate dehydrogenase (NADP+) / methenyltetrahydrofolate cyclohydrolase / formyltetrahydrofolate synthetase: pug (111620117). Alternatively: 5,10-Methylenetetrahydrofolate + NAD+ <=> 5,10-Methenyltetrahydrofolate + NADH (R01218, EC 1.5.1.15). Catalysed by methylenetetrahydrofolate dehydrogenase(NAD+) / 5,10-methenyltetrahydrofolate cyclohydrolase: Nmdmc (111629759).
(3) 5,10-Methenyltetrahydrofolate <=> 10-Formyltetrahydrofolate. 5,10-Methenyltetrahydrofolate + H2O <=> 10-Formyltetrahydrofolate + H+ (R01655, EC 3.5.4.9). Catalysed by methylenetetrahydrofolate dehydrogenase (NADP+) / methenyltetrahydrofolate cyclohydrolase / formyltetrahydrofolate synthetase: pug; methylenetetrahydrofolate dehydrogenase(NAD+) / 5,10-methenyltetrahydrofolate cyclohydrolase: Nmdmc.
(4) 10-Formyltetrahydrofolate <=> Tetrahydrofolate. Tetrahydrofolate + Formate + ATP <=> ADP + Orthophosphate + 10-Formyltetrahydrofolate (R00943, EC 6.3.4.3). Catalysed by methylenetetrahydrofolate dehydrogenase (NADP+) / methenyltetrahydrofolate cyclohydrolase / formyltetrahydrofolate synthetase: pug.

Reaction sequence 24
(1) L-Tyrosine <=> 3-(4-Hydroxyphenyl)pyruvate. L-Tyrosine + 2-Oxoglutarate <=> 3-(4-Hydroxyphenyl)pyruvate + L-Glutamate (R00734, EC 2.6.1.1, 2.6.1.5). Catalysed by tyrosine aminotransferase: 111614404, 111626752; aspartate aminotransferase, cytoplasmic: 111612991, Got1 (111637361), 111641658; aspartate aminotransferase, mitochondrial: Got2 (111638823).
(2) 3-(4-Hydroxyphenyl)pyruvate <=> Homogentisate. 3-(4-Hydroxyphenyl)pyruvate + Oxygen <=> Homogentisate + CO2 (R02521, EC 1.13.11.27). Catalysed by 4-hydroxyphenylpyruvate dioxygenase: 111621895.
(3) Homogentisate <=> 4-Maleylacetoacetate. Homogentisate + Oxygen <=> 4-Maleylacetoacetate (R02519, EC 1.13.11.5). Catalysed by homogentisate 1,2-dioxygenase: 111631667, 111631676.
(4) 4-Maleylacetoacetate <=> 4-Fumarylacetoacetate (R03181, EC 5.2.1.2). Catalysed by maleylacetoacetate isomerase: 111616737, 111619221, 111619243.
(5) 4-Fumarylacetoacetate <=> Acetoacetate + Fumarate. Acetoacetate + Fumarate <=> 4-Fumarylacetoacetate + H2O (R01364, EC 3.7.1.2). Catalysed by fumarylacetoacetase: 111629380.

Reaction sequence 25
(1) Pantothenate <=> D-4'-Phosphopantothenate. ATP + Pantothenate <=> ADP + D-4'-Phosphopantothenate (R03018, EC 2.7.1.33). Catalysed by type II pantothenate kinase: fbl (111622504), 111632031.
(2) D-4'-Phosphopantothenate <=> (R)-4'-Phosphopantothenoyl-L-cysteine. ATP + D-4'-Phosphopantothenate + L-Cysteine <=> AMP + Diphosphate + (R)-4'-Phosphopantothenoyl-L-cysteine (R04230, EC 6.3.2.51). Catalysed by phosphopantothenate---cysteine ligase (ATP): Ppcs (111625717).
(3) (R)-4'-Phosphopantothenoyl-L-cysteine <=> Pantetheine 4'-phosphate. (R)-4'-Phosphopantothenoyl-L-cysteine <=> Pantetheine 4'-phosphate + CO2 (R03269, EC 4.1.1.36). Catalysed by phosphopantothenoylcysteine decarboxylase: 111634555, Ppcdc (111634563).
(4) Pantetheine 4'-phosphate <=> Dephospho-CoA. ATP + Pantetheine 4'-phosphate <=> Diphosphate + Dephospho-CoA (R03035, EC 2.7.7.3). Catalysed by phosphopantetheine adenylyltransferase / dephospho-CoA kinase: Ppat-Dpck (111631592).
(5) Dephospho-CoA <=> CoA. ATP + Dephospho-CoA <=> ADP + CoA (R00130, EC 2.7.1.24). Catalysed by phosphopantetheine adenylyltransferase / dephospho-CoA kinase: Ppat-Dpck.

Reaction sequence 26
(1) Palmitoyl-CoA <=> 3-Dehydrosphinganine. Palmitoyl-CoA + L-Serine <=> 3-Dehydrosphinganine + CoA + CO2 (R01281, EC 2.3.1.50). Catalysed by serine palmitoyltransferase: 111616733, Spt-I (111624623), 111632536.
(2) 3-Dehydrosphinganine <=> Sphinganine. Sphinganine + NADP+ <=> 3-Dehydrosphinganine + NADPH + H+ (R02978, EC 1.1.1.102). Catalysed by 3-dehydrosphinganine reductase: Kdsr (111626647).
(3) Sphinganine <=> Dihydroceramide. Acyl-CoA + Sphinganine <=> CoA + Dihydroceramide (R06517, EC 2.3.1.291, 2.3.1.299). Catalysed by sphingoid base N-stearoyltransferase: 111612809; sphingoid base N-palmitoyltransferase: 111642175.
(4) Dihydroceramide <=> N-Acylsphingosine. Dihydroceramide + 2 Ferrocytochrome b5 + Oxygen + 2 H+ <=> N-Acylsphingosine + 2 Ferricytochrome b5 + 2 H2O (R06519, EC 1.14.19.17). Catalysed by sphingolipid 4-desaturase/C4-monooxygenase: ifc (111625553).
(5) N-Acylsphingosine <=> Sphingosine. N-Acylsphingosine + H2O <=> Fatty acid + Sphingosine (R01494, EC 3.5.1.23). Catalysed by alkaline ceramidase: bwa (111636200); acid ceramidase: 111623012; neutral ceramidase: 111629430, 111629431.

Reaction sequence 27
(1) (Glc)3 (GlcNAc)2 (Man)9 (Asn)1 <=> (Glc)2 (GlcNAc)2 (Man)9 (Asn)1. H2O + G00009 <=> beta-D-Glucose + G00171 (R05979, EC 3.2.1.106). Catalysed by mannosyl-oligosaccharide glucosidase: GCS1 (111619659).
(2) (Glc)2 (GlcNAc)2 (Man)9 (Asn)1 <=> (Glc)1 (GlcNAc)2 (Man)9 (Asn)1. H2O + G00171 <=> D-Glucose + G00010 (R05980, EC 3.2.1.207). Catalysed by mannosyl-oligosaccharide alpha-1,3-glucosidase: 111623776.
(3) (Glc)1 (GlcNAc)2 (Man)9 (Asn)1 <=> (GlcNAc)2 (Man)9 (Asn)1. H2O + G00010 <=> D-Glucose + G00011 (R05981, EC 3.2.1.207). Catalysed by mannosyl-oligosaccharide alpha-1,3-glucosidase: 111623776.
(4) (GlcNAc)2 (Man)9 (Asn)1 <=> (GlcNAc)2 (Man)8 (Asn)1. H2O + G00011 <=> D-Mannose + G10694 (R06722, EC 3.2.1.209). Catalysed by endoplasmic reticulum Man9GlcNAc2 1,2-alpha-mannosidase: 111620023, 111631894.
(5) (GlcNAc)2 (Man)8 (Asn)1 <=> (GlcNAc)2 (Man)5 (Asn)1. G10694 + 3 H2O <=> G00012 + 3 D-Mannose (R12479, EC 3.2.1.113). Catalysed by mannosyl-oligosaccharide alpha-1,2-mannosidase: 111624473.

Reaction sequence 28 (genes listed for only part of it)
(1) Keratan sulfate <=> (Gal)2 (GlcNAc)2 (S)3. Reaction R07805. No gene is listed for this step.
(2) (Gal)2 (GlcNAc)2 (S)3 <=> (Gal)2 (GlcNAc)2 (S)2. G01945 + H2O <=> G01977 + Sulfate (R07806, EC 3.1.6.4). Catalysed by N-acetylgalactosamine-6-sulfatase: 111634997.
(3) (Gal)2 (GlcNAc)2 (S)2 <=> (Gal)1 (GlcNAc)2 (S)2. G01977 + H2O <=> G13073 + D-Galactose (R07807, EC 3.2.1.23). Catalysed by beta-galactosidase: 111623789, 111635150, 111635151.
(4) (Gal)1 (GlcNAc)2 (S)2 <=> (Gal)1 (GlcNAc)2 (S)1. G13073 + H2O <=> G13074 + Sulfate (R07808, EC 3.1.6.14). Catalysed by N-acetylglucosamine-6-sulfatase: 111623773.
(5) (Gal)1 (GlcNAc)2 (S)1 <=> (Gal)1 (GlcNAc)1 (S)1. G13074 + H2O <=> G01391 + N-Acetyl-D-glucosamine (R07809, EC 3.2.1.52). Catalysed by hexosaminidase: 111621946, 111637089, 111642255.
Alternative to steps 4-5: (Gal)1 (GlcNAc)2 (S)2 <=> (Gal)1 (GlcNAc)1 (S)1. G13073 + H2O <=> G01391 + N-Acetyl-D-glucosamine 6-sulfate (R07810, EC 3.2.1.52). Catalysed by hexosaminidase: 111621946, 111637089, 111642255.

Reaction sequence 29
(1) L-Methionine <=> S-Adenosyl-L-methionine. Reaction R00177 (111621298, 111621351, 111623929), as in step 1 of reaction sequence 9.
(2) S-Adenosyl-L-methionine <=> S-Adenosyl-L-homocysteine. S-Adenosyl-L-methionine + DNA cytosine <=> S-Adenosyl-L-homocysteine + 5-Methylcytosine in DNA (R04858, EC 2.1.1.37). Catalysed by DNA (cytosine-5)-methyltransferase 1: 111639549.
(3) S-Adenosyl-L-homocysteine <=> L-Homocysteine. S-Adenosyl-L-homocysteine + H2O <=> Adenosine + L-Homocysteine (R00192, EC 3.13.2.1). Catalysed by adenosylhomocysteinase: Ahcy (111630919), 111638029.
(4) L-Serine + L-Homocysteine <=> L-Cystathionine. L-Serine + L-Homocysteine <=> L-Cystathionine + H2O (R01290, EC 4.2.1.22). Catalysed by cystathionine beta-synthase: 111620368.

Reaction sequence 30
(1) IMP <=> N6-(1,2-Dicarboxyethyl)-AMP. GTP + IMP + L-Aspartate <=> GDP + Orthophosphate + N6-(1,2-Dicarboxyethyl)-AMP (R01135, EC 6.3.4.4). Catalysed by adenylosuccinate synthase: Adss (111623079).
(2) N6-(1,2-Dicarboxyethyl)-AMP <=> AMP. N6-(1,2-Dicarboxyethyl)-AMP <=> Fumarate + AMP (R01083, EC 4.3.2.2). Catalysed by adenylosuccinate lyase: 111618830, Adsl.
(3) AMP => ADP. ATP + AMP <=> 2 ADP (R00127, EC 2.7.4.3). Catalysed by adenylate kinase: 111618358, 111618366, 111621970, Ak2 (111636805), 111636806, 111636809; adenylate kinase: Ak6 (111620328). Alternatively: Nucleoside triphosphate + AMP <=> NDP + ADP (R00333, EC 2.7.4.10). Catalysed by nucleoside-triphosphate--adenylate kinase: Ak3 (111632706).
(4) ADP <=> ATP. ATP + NDP <=> ADP + Nucleoside triphosphate (R00331, EC 2.7.4.6). Catalysed by nucleoside-diphosphate kinase: awd, 111621711, nmdyn-D7.

Reaction sequence 31
(1) 1-Phosphatidyl-D-myo-inositol <=> 1-Phosphatidyl-1D-myo-inositol 4-phosphate. ATP + 1-Phosphatidyl-D-myo-inositol <=> ADP + 1-Phosphatidyl-1D-myo-inositol 4-phosphate (R03361, EC 2.7.1.67). Catalysed by phosphatidylinositol 4-kinase A: Pi4KIIIalpha (111623617); phosphatidylinositol 4-kinase type 2: 111622838, 111624395; phosphatidylinositol 4-kinase B: 111619028, 111639707.
(2) 1-Phosphatidyl-1D-myo-inositol 4-phosphate <=> 1-Phosphatidyl-D-myo-inositol 4,5-bisphosphate. ATP + 1-Phosphatidyl-1D-myo-inositol 4-phosphate <=> ADP + 1-Phosphatidyl-D-myo-inositol 4,5-bisphosphate (R03469, EC 2.7.1.68). Catalysed by 1-phosphatidylinositol-4-phosphate 5-kinase: 111622167.
(3) 1-Phosphatidyl-D-myo-inositol 4,5-bisphosphate <=> D-myo-Inositol 1,4,5-trisphosphate. 1-Phosphatidyl-D-myo-inositol 4,5-bisphosphate + H2O <=> D-myo-Inositol 1,4,5-trisphosphate + 1,2-Diacyl-sn-glycerol (R03435, EC 3.1.4.11). Catalysed by phosphatidylinositol phospholipase C, gamma-1: sl (111628132); phosphatidylinositol phospholipase C, delta: 111628530; phosphatidylinositol phospholipase C, beta: norpA (111617629), 111632403, 111634106, 111641962; phosphatidylinositol phospholipase C, epsilon: 111624609, 111634715.
(4) D-myo-Inositol 1,4,5-trisphosphate <=> 1D-myo-Inositol 1,3,4,5-tetrakisphosphate. ATP + D-myo-Inositol 1,4,5-trisphosphate <=> ADP + 1D-myo-Inositol 1,3,4,5-tetrakisphosphate (R03433, EC 2.7.1.127). Catalysed by 1D-myo-inositol-triphosphate 3-kinase: 111623336, 111624211, IP3K1 (111624314).

Reaction sequence 32
(1) [Protein]-L-serine <=> (Xyl)1 (Ser)1. UDP-D-xylose + [Protein]-L-serine <=> UDP + G00154 (R05925, EC 2.4.2.26). Catalysed by protein xylosyltransferase: 111624290.
(2) (Xyl)1 (Ser)1 <=> (Gal)1 (Xyl)1 (Ser)1. UDP-D-galactose + G00154 <=> UDP + G00155 (R05926, EC 2.4.1.133). Catalysed by xylosylprotein 4-beta-galactosyltransferase: beta4GalT7 (111635429).
(3) (Gal)1 (Xyl)1 (Ser)1 <=> (Gal)2 (Xyl)1 (Ser)1. UDP-D-galactose + G00155 <=> UDP + G00156 (R05927, EC 2.4.1.134). Catalysed by galactosylxylosylprotein 3-beta-galactosyltransferase: 111625572.
(4) (Gal)2 (Xyl)1 (Ser)1 <=> (Gal)2 (GlcA)1 (Xyl)1 (Ser)1. UDP-D-glucuronate + G00156 <=> UDP + G00157 (R05928, EC 2.4.1.135). Catalysed by galactosylgalactosylxylosylprotein 3-beta-glucuronosyltransferase 3: 111620730.

Reaction sequence 33 (genes listed for only part of it)
(1) L-Histidine <=> Urocanate. L-Histidine <=> Urocanate + Ammonia (R01168, EC 4.3.1.3). Catalysed by histidine ammonia-lyase: 111631746.
(2) Urocanate <=> 4-Imidazolone-5-propanoate. 4-Imidazolone-5-propanoate <=> Urocanate + H2O (R02914, EC 4.2.1.49). Catalysed by urocanate hydratase: 111630438.
(3) 4-Imidazolone-5-propanoate <=> N-Formimino-L-glutamate. 4-Imidazolone-5-propanoate + H2O <=> N-Formimino-L-glutamate (R02288, EC 3.5.2.7). Catalysed by imidazolonepropionase: 111630480.
(4) N-Formimino-L-glutamate <=> N-Formyl-L-glutamate. Reaction R02286. No gene is listed for this step.
(5) N-Formyl-L-glutamate <=> L-Glutamate. Reaction R00525. No gene is listed for this step.
Alternative to steps 4-5: N-Formimino-L-glutamate <=> L-Glutamate. 5-Formiminotetrahydrofolate + L-Glutamate <=> Tetrahydrofolate + N-Formimino-L-glutamate (R02287, EC 2.1.2.5). Catalysed by glutamate formiminotransferase / formiminotetrahydrofolate cyclodeaminase: 111625117.

Reaction sequence 34
(1) Glycine + Lipoylprotein <=> [Protein]-S8-aminomethyldihydrolipoyllysine + CO2 (R03425, EC 1.4.4.2). Catalysed by glycine cleavage system P protein (glycine dehydrogenase): 111626561.
(2) [Protein]-S8-aminomethyldihydrolipoyllysine + Tetrahydrofolate <=> Dihydrolipoylprotein + 5,10-Methylenetetrahydrofolate + Ammonia (R04125, EC 2.1.2.10). Catalysed by glycine cleavage system T protein (aminomethyltransferase): 111621127.
(3) Dihydrolipoylprotein <=> Lipoylprotein. Dihydrolipoylprotein + NAD+ <=> Lipoylprotein + NADH + H+ (R03815, EC 1.8.1.4). Catalysed by dihydrolipoyl dehydrogenase: 111613615, 111614154, 111615735.
(4) From the substrate of step 2: Glycine + Tetrahydrofolate <=> Ammonia + 5,10-Methylenetetrahydrofolate. Glycine + Tetrahydrofolate + NAD+ <=> 5,10-Methylenetetrahydrofolate + Ammonia + CO2 + NADH + H+ (R01221, EC 1.4.1.27). Catalysed by glycine cleavage system P protein (glycine dehydrogenase): 111626561; dihydrolipoyl dehydrogenase: 111613615, 111614154, 111615735; glycine cleavage system T protein (aminomethyltransferase): 111621127; glycine cleavage system H protein: ppl (111630934).

Reaction sequence 35 (genes listed for only part of it)
(1) Dermatan sulfate <=> (GalNAc)2 (GlcA)1 (LIdoA)1 (S)3. Reaction R07820. No gene is listed for this step.
(2) (GalNAc)2 (GlcA)1 (LIdoA)1 (S)3 <=> (GalNAc)2 (GlcA)1 (LIdoA)1 (S)2. G13041 + H2O <=> G13042 + Sulfate (R07821, EC 3.1.6.13). Catalysed by iduronate 2-sulfatase: Ids.
(3) (GalNAc)2 (GlcA)1 (LIdoA)1 (S)2 <=> (GalNAc)2 (GlcA)1 (S)2. G13042 + H2O <=> G12336 + L-Iduronic acid (R07822, EC 3.2.1.76). Catalysed by L-iduronidase: 111635221.
(4) (GalNAc)2 (GlcA)1 (S)2 <=> (GalNAc)2 (GlcA)1 (S)1. G12336 + H2O <=> G13043 + Sulfate (R07823, EC 3.1.6.12). Catalysed by arylsulfatase B: 111618473, 111624330, 111624331, 111624367, 111626041, 111627899, 111631434, 111634628, 111634634.
(5) (GalNAc)2 (GlcA)1 (S)1 <=> DWA-2. G13043 + H2O <=> DWA-2 + N-Acetylgalactosamine (R07824, EC 3.2.1.35). Catalysed by hyaluronoglucosaminidase: 111627617, 111642077.

Reaction sequence 36
(1) Acetyl-CoA <=> Malonyl-CoA. ATP + Acetyl-CoA + HCO3- <=> ADP + Orthophosphate + Malonyl-CoA (R00742, EC 6.4.1.2). Catalysed by acetyl-CoA carboxylase / biotin carboxylase 1: ACC (111624545).
(2) Malonyl-CoA <=> Malonyl-[acyl-carrier protein]. Malonyl-CoA + Acyl-carrier protein <=> CoA + Malonyl-[acyl-carrier protein] (R01626, EC 2.3.1.39, 2.3.1.85). Catalysed by [acyl-carrier-protein] S-malonyltransferase: 111634399; fatty acid synthase, animal type: FASN1.
(3) From the substrate of step 1: Acetyl-CoA <=> Acetyl-[acyl-carrier protein]. Acetyl-CoA + Acyl-carrier protein <=> CoA + Acetyl-[acyl-carrier protein] (R01624, EC 2.3.1.85). Catalysed by fatty acid synthase, animal type: FASN1.
(4) Acetyl-[acyl-carrier protein] + Malonyl-[acyl-carrier protein] <=> Acetoacetyl-[acp]. Reaction R04355 (FASN1, 111638709), as in step 1 of reaction sequence 1.

Reaction sequence 37
(1) sn-Glycerol 3-phosphate <=> 1-Acyl-sn-glycerol 3-phosphate. sn-Glycerol 3-phosphate + Acyl-CoA <=> 1-Acyl-sn-glycerol 3-phosphate + CoA (R00851, EC 2.3.1.15). Catalysed by glycerol-3-phosphate O-acyltransferase 1/2: 111613056, 111622874; glycerol-3-phosphate O-acyltransferase 3/4: 111613263, Gpat4 (111631247).
(2) 1-Acyl-sn-glycerol 3-phosphate <=> Phosphatidate. Phosphatidate + CoA <=> 1-Acyl-sn-glycerol 3-phosphate + Acyl-CoA (R02241, EC 2.3.1.51). Catalysed by lysophosphatidate acyltransferase: 111614209; lysophosphatidic acid acyltransferase / lysophosphatidylinositol acyltransferase: 111614014, 111624466; lysophosphatidiate acyltransferase: 111641969.
(3) Phosphatidate <=> 1,2-Diacyl-sn-glycerol. Phosphatidate + H2O <=> 1,2-Diacyl-sn-glycerol + Orthophosphate (R02239, EC 3.1.3.4). Catalysed by phospholipid phosphatase: 111615420, 111622500, 111629799, 111630393, 111630408, 111630409; phosphatidate phosphatase LPIN: 111618348, 111618352.
(4) 1,2-Diacyl-sn-glycerol <=> Triacylglycerol. Triacylglycerol + CoA <=> 1,2-Diacyl-sn-glycerol + Acyl-CoA (R02251, EC 2.3.1.20). Catalysed by diacylglycerol O-acyltransferase 1: 111631623, 111639054.

Reaction sequence 38
(1) D-Fructose 6-phosphate <=> D-Glucosamine 6-phosphate. L-Glutamine + D-Fructose 6-phosphate <=> L-Glutamate + D-Glucosamine 6-phosphate (R00768, EC 2.6.1.16). Catalysed by glutamine---fructose-6-phosphate transaminase (isomerizing): 111629840.
(2) D-Glucosamine 6-phosphate <=> N-Acetyl-D-glucosamine 6-phosphate. Acetyl-CoA + D-Glucosamine 6-phosphate <=> CoA + N-Acetyl-D-glucosamine 6-phosphate (R02058, EC 2.3.1.4). Catalysed by glucosamine-phosphate N-acetyltransferase: Gnpnat (111623839).
(3) N-Acetyl-D-glucosamine 6-phosphate <=> N-Acetyl-alpha-D-glucosamine 1-phosphate (R08193, EC 5.4.2.3). Catalysed by phosphoacetylglucosamine mutase: nst (111619662).
(4) N-Acetyl-alpha-D-glucosamine 1-phosphate <=> UDP-N-acetyl-alpha-D-glucosamine. UTP + N-Acetyl-alpha-D-glucosamine 1-phosphate <=> Diphosphate + UDP-N-acetyl-alpha-D-glucosamine (R00416, EC 2.7.7.23). Catalysed by UDP-N-acetylglucosamine/UDP-N-acetylgalactosamine diphosphorylase: 111619534, 111620878.

Reaction sequence 39
(1) L-Ornithine <=> L-Glutamate 5-semialdehyde. L-Ornithine + 2-Oxoglutarate <=> L-Glutamate 5-semialdehyde + L-Glutamate (R00667, EC 2.6.1.13). Catalysed by ornithine--oxo-acid transaminase: Oat (111634021).
(2) L-Glutamate 5-semialdehyde <=> (S)-1-Pyrroline-5-carboxylate. L-Glutamate 5-semialdehyde <=> (S)-1-Pyrroline-5-carboxylate + H2O (R03314). Non-enzymatic.
(3) (S)-1-Pyrroline-5-carboxylate <=> L-Proline. L-Proline + NAD+ <=> (S)-1-Pyrroline-5-carboxylate + NADH + H+ (R01248, EC 1.5.1.2). Catalysed by pyrroline-5-carboxylate reductase: P5cr-2 (111621613), 111631652. Alternatively: L-Proline + NADP+ <=> (S)-1-Pyrroline-5-carboxylate + NADPH + H+ (R01251, EC 1.5.1.2). Catalysed by pyrroline-5-carboxylate reductase: P5cr-2, 111631652.
(4) L-Proline <=> (S)-1-Pyrroline-5-carboxylate. L-Proline + Quinone <=> (S)-1-Pyrroline-5-carboxylate + Hydroquinone (R01253, EC 1.5.5.2). Catalysed by proline dehydrogenase: 111619188, slgA (111641249).

Reaction sequence 40
(1) C22970 <=> C22971. C22970 + H2O <=> C22971 + Hexadecanoic acid (R13398, EC 3.-.-.-). Catalysed by GPI inositol-deacylase: 111636943.
(2) C22971 <=> C22963. C22971 + H2O <=> C22963 + Ethanolamine phosphate (R13399, EC 3.1.-.-). Catalysed by ethanolamine phosphate phosphodiesterase: PGAP5 (111617902).
(3) C22963 <=> C22964. C22963 + H2O <=> C22964 + Unsaturated fatty acid (R13394, EC 3.1.1.-). Catalysed by post-GPI attachment to proteins factor 3: PGAP3 (111613260).
(4) C22964 <=> C22965. C22964 + Stearoyl-CoA <=> C22965 + CoA (R13396, EC 2.3.1.-). Catalysed by post-GPI attachment to proteins factor 2: 111625967, PGAP2 (111636866).

Reaction sequence 41
(1) 3-Phospho-D-glycerate <=> 3-Phosphonooxypyruvate. 3-Phospho-D-glycerate + NAD+ <=> 3-Phosphonooxypyruvate + NADH + H+ (R01513, EC 1.1.1.95). Catalysed by D-3-phosphoglycerate dehydrogenase / 2-oxoglutarate reductase: 111613258.
(2) 3-Phosphonooxypyruvate <=> O-Phospho-L-serine. O-Phospho-L-serine + 2-Oxoglutarate <=> 3-Phosphonooxypyruvate + L-Glutamate (R04173, EC 2.6.1.52). Catalysed by phosphoserine aminotransferase: 111622108.
(3) O-Phospho-L-serine <=> L-Serine. O-Phospho-L-serine + H2O <=> L-Serine + Orthophosphate (R00582, EC 3.1.3.3). Catalysed by phosphoserine phosphatase: 111617537, 111633575, 111637120.

Reaction sequence 42
(1) L-Glutamate <=> 4-Aminobutanoate. L-Glutamate <=> 4-Aminobutanoate + CO2 (R00261, EC 4.1.1.15). Catalysed by glutamate decarboxylase: Gad1 (111640753).
(2) 4-Aminobutanoate <=> Succinate semialdehyde. 4-Aminobutanoate + 2-Oxoglutarate <=> Succinate semialdehyde + L-Glutamate (R01648, EC 2.6.1.19). Catalysed by 4-aminobutyrate aminotransferase / (S)-3-amino-2-methylpropionate transaminase: Gabat (111633844).
(3) Succinate semialdehyde <=> Succinate. Succinate semialdehyde + NAD+ + H2O <=> Succinate + NADH + H+ (R00713, EC 1.2.1.24). Catalysed by succinate-semialdehyde dehydrogenase: Ssadh (111620120).

Reaction sequence 43
(1) Dimethylallyl diphosphate + Isopentenyl diphosphate <=> Geranyl diphosphate. Dimethylallyl diphosphate + Isopentenyl diphosphate <=> Diphosphate + Geranyl diphosphate (R01658, EC 2.5.1.1). Catalysed by farnesyl diphosphate synthase: 111622081, 111624289; geranylgeranyl diphosphate synthase, type III: qm (111631219).
(2) Geranyl diphosphate + Isopentenyl diphosphate <=> trans,trans-Farnesyl diphosphate. Geranyl diphosphate + Isopentenyl diphosphate <=> Diphosphate + trans,trans-Farnesyl diphosphate (R02003, EC 2.5.1.10). Catalysed by farnesyl diphosphate synthase: 111622081, 111624289; geranylgeranyl diphosphate synthase, type III: qm.
(3) trans,trans-Farnesyl diphosphate + Isopentenyl diphosphate <=> Geranylgeranyl diphosphate. trans,trans-Farnesyl diphosphate + Isopentenyl diphosphate <=> Diphosphate + Geranylgeranyl diphosphate (R02061, EC 2.5.1.29). Catalysed by geranylgeranyl diphosphate synthase, type III: qm.

Reaction sequence 44
(1) (Gal)2 (GlcA)1 (Xyl)1 (Ser)1 <=> (Gal)2 (GalNAc)1 (GlcA)1 (Xyl)1 (Ser)1. UDP-N-acetyl-D-galactosamine + G00157 <=> UDP + G00158 (R05929, EC 2.4.1.174). Catalysed by chondroitin sulfate N-acetylgalactosaminyltransferase 1/2: 111618117, 111635148.
(2) (Gal)2 (GalNAc)1 (GlcA)1 (Xyl)1 (Ser)1 <=> (Gal)2 (GalNAc)1 (GlcA)2 (Xyl)1 (Ser)1. UDP-D-glucuronate + G00158 <=> UDP + G00159 (R05931, EC 2.4.1.226). Catalysed by chondroitin polymerizing factor: Chpf (111630732); chondroitin sulfate synthase: Chsy (111633406).
(3) (Gal)2 (GalNAc)1 (GlcA)2 (Xyl)1 (Ser)1 <=> (Gal)2 (GalNAc)2 (GlcA)2 (Xyl)1 (Ser)1. UDP-N-acetyl-D-galactosamine + G00159 <=> UDP + G00160 (R05932, EC 2.4.1.175). Catalysed by chondroitin polymerizing factor: Chpf; chondroitin sulfate synthase: Chsy.

Reaction sequence 45
(1) (Gal)2 (GlcA)1 (Xyl)1 (Ser)1 <=> (Gal)2 (GlcA)1 (GlcNAc)1 (Xyl)1 (Ser)1. UDP-N-acetyl-D-glucosamine + G00157 <=> UDP + G00162 (R05930, EC 2.4.1.223). Catalysed by alpha-1,4-N-acetylglucosaminyltransferase EXTL3: botv (111639700).
(2) (Gal)2 (GlcA)1 (GlcNAc)1 (Xyl)1 (Ser)1 <=> (Gal)2 (GlcA)2 (GlcNAc)1 (Xyl)1 (Ser)1. UDP-D-glucuronate + G00162 <=> UDP + G00163 (R05935, EC 2.4.1.225). Catalysed by glucuronyl/N-acetylglucosaminyl transferase EXT1: ttv (111630346); glucuronyl/N-acetylglucosaminyl transferase EXT2: sotv (111639960).
(3) (Gal)2 (GlcA)2 (GlcNAc)1 (Xyl)1 (Ser)1 <=> (Gal)2 (GlcA)2 (GlcNAc)2 (Xyl)1 (Ser)1. UDP-N-acetyl-D-glucosamine + G00163 <=> UDP + G00164 (R05936, EC 2.4.1.224). Catalysed by alpha-1,4-N-acetylglucosaminyltransferase EXTL3: botv.

Reaction sequence 46
(1) L-Glutamate <=> L-Glutamyl 5-phosphate. ATP + L-Glutamate <=> ADP + L-Glutamyl 5-phosphate (R00239, EC 2.7.2.11). Catalysed by delta-1-pyrroline-5-carboxylate synthetase: P5CS (111635078).
(2) L-Glutamyl 5-phosphate <=> L-Glutamate 5-semialdehyde. L-Glutamate 5-semialdehyde + Orthophosphate + NADP+ <=> L-Glutamyl 5-phosphate + NADPH + H+ (R03313, EC 1.2.1.41). Catalysed by delta-1-pyrroline-5-carboxylate synthetase: P5CS.
(3) L-Glutamate 5-semialdehyde <=> (S)-1-Pyrroline-5-carboxylate. L-Glutamate 5-semialdehyde <=> (S)-1-Pyrroline-5-carboxylate + H2O (R03314). Non-enzymatic.
(4) (S)-1-Pyrroline-5-carboxylate <=> L-Proline. Reaction R01251 (P5cr-2, 111631652), as in step 3 of reaction sequence 39.

Reaction sequence 47
(1) Triacylglycerol <=> 1,2-Diacyl-sn-glycerol. Triacylglycerol + H2O <=> 1,2-Diacyl-sn-glycerol + Fatty acid (R02250, EC 3.1.1.3). Catalysed by pancreatic triacylglycerol lipase: 111615477, 111615830, 111616051, 111617691, 111618248, 111618251, 111620809, 111621311, 111623816, 111627033, 111629123, 111629129, 111629902, 111629907, 111629909, 111631236, 111635265, 111635266, 111635268, 111637295; pancreatic lipase-related protein 3: 111638249; gastric triacylglycerol lipase: 111630415.
(2) 1,2-Diacyl-sn-glycerol <=> 1-Acylglycerol. 1,2-Diacyl-sn-glycerol + H2O <=> 1-Acylglycerol + Fatty acid (R02687, EC 3.1.1.3). Catalysed by pancreatic triacylglycerol lipase: 111615477, 111615830, 111616051, 111617691, 111618248, 111618251, 111620809, 111621311, 111623816, 111627033, 111629123, 111629129, 111629902, 111629907, 111629909, 111631236, 111635265, 111635266, 111635268, 111637295; pancreatic lipase-related protein 3: 111638249; gastric triacylglycerol lipase: 111630415.
(3) 1-Acylglycerol <=> Glycerol. 1-Acylglycerol + H2O <=> Glycerol + Fatty acid (R01351, EC 3.1.1.23). Catalysed by acylglycerol lipase: 111614452; abhydrolase domain-containing protein 16A: 111633696.

Reaction sequence 48
(1) alpha-D-Glucose <=> alpha-D-Glucose 6-phosphate. Reaction R01786 (111612375, 111620353, 111628066), as in step 1 of reaction sequence 7.
(2) alpha-D-Glucose 6-phosphate <=> D-Glucose 1-phosphate. D-Glucose 1-phosphate <=> alpha-D-Glucose 6-phosphate (R00959, EC 5.4.2.2). Catalysed by phosphoglucomutase: Pgm1 (111626556); phosphoglucomutase / phosphopentomutase: Pgm2a (111632321).
(3) D-Glucose 1-phosphate <=> UDP-glucose. UTP + D-Glucose 1-phosphate <=> Diphosphate + UDP-glucose (R00289, EC 2.7.7.9). Catalysed by UTP--glucose-1-phosphate uridylyltransferase: 111634955, 111637744.

Reaction sequence 49
(1) Choline <=> Choline phosphate. ATP + Choline <=> ADP + Choline phosphate (R01021, EC 2.7.1.32). Catalysed by choline/ethanolamine kinase: 111617774, 111631089.
(2) Choline phosphate <=> CDP-choline. CTP + Choline phosphate <=> Diphosphate + CDP-choline (R01890, EC 2.7.7.15). Catalysed by choline-phosphate cytidylyltransferase: 111613427, 111627088, 111627090.
(3) CDP-choline <=> Phosphatidylcholine. CDP-choline + 1,2-Diacyl-sn-glycerol <=> CMP + Phosphatidylcholine (R01321, EC 2.7.8.2). Catalysed by choline/ethanolamine phosphotransferase: 111629693.

Reaction sequence 50
(1) Ethanolamine <=> Ethanolamine phosphate. ATP + Ethanolamine <=> ADP + Ethanolamine phosphate (R01468, EC 2.7.1.82). Catalysed by ethanolamine kinase: eas (111629691); choline/ethanolamine kinase: 111617774, 111631089.
(2) Ethanolamine phosphate <=> CDP-ethanolamine. CTP + Ethanolamine phosphate <=> Diphosphate + CDP-ethanolamine (R02038, EC 2.7.7.14). Catalysed by ethanolamine-phosphate cytidylyltransferase: Pect (111629777).
(3) CDP-ethanolamine <=> Phosphatidylethanolamine. CDP-ethanolamine + 1,2-Diacyl-sn-glycerol <=> CMP + Phosphatidylethanolamine (R02057, EC 2.7.8.1). Catalysed by ethanolaminephosphotransferase: 111616755; choline/ethanolamine phosphotransferase: 111629693.

Reaction sequence 51 (genes listed for only part of it)
(1) D-Glucose 1-phosphate <=> UDP-glucose. Reaction R00289 (111634955, 111637744), as in step 3 of reaction sequence 48.
(2) UDP-glucose <=> Amylose. UDP-glucose + Amylose <=> UDP + Amylose (R00292, EC 2.4.1.11). Catalysed by glycogen synthase: GlyS (111621747); glycogenin: Gyg (111628697), 111635053.
(3) From the substrate of step 1: D-Glucose 1-phosphate <=> ADP-glucose. Reaction R00948. No gene is listed for this step.
(4) ADP-glucose <=> Amylose. Reaction R02421. No gene is listed for this step.
(5) Amylose <=> Starch (R02110, EC 2.4.1.18). Catalysed by 1,4-alpha-glucan branching enzyme: AGBE (111620519).

Name of this pathway: Metabolic pathways - Centruroides sculpturatus (bark scorpion)
KEGG pathway cscu01100
